One subsystem of AGORA2 Klebsiella pneumoniae UHKPC45, a genome-scale metabolic model of Klebsiella pneumoniae UHKPC45, version 2.01: 4 reactions and 9 genes.
Reactions are grouped by the subsystem they have in other AGORA2 strains.

reaction | equation | compartment | EC | gene rule | PMID
Diphosphomevalonate Decarboxylase, Cytosol | (R)-5-Diphosphomevalonate + ATP -> ADP + Carbon dioxide + Isopentenyl diphosphate + hydrogenphosphate | cytoplasm | - | WP_002884329.1 | -
Isopentenyl-Diphosphate D-Isomerase | Isopentenyl diphosphate <-> Dimethylallyl diphosphate | cytoplasm | 5.3.3.2 | Y972_RS16545 or WP_002916298.1 | -
(2E,6E)-farnesyl-diphosphate diphosphate-lyase(alpha-farnesene-forming) | Farnesyl diphosphate <-> alpha-Farnesene + Diphosphate | cytoplasm | - | Y972_RS19690 or WP_002913342.1 | -
Mevalonate Kinase (ATP) Cytosol | ATP + (R)-mevalonate -> (R)-5-phosphonatomevalonate(3-) + ADP + proton | cytoplasm | - | Y972_RS06380 or WP_004151801.1 or WP_002890286.1 or WP_004151053.1 | -

Genes: WP_002884329.1, Y972_RS19690, WP_002913342.1, Y972_RS16545, WP_002916298.1, Y972_RS06380, WP_004151801.1, WP_002890286.1, WP_004151053.1

Subsystem: Squalene and cholesterol synthesis